One subsystem of Homo sapiens (matthiaskoenig/cy3sbml), a genome-scale metabolic model of Homo sapiens: 6 reactions and 2 genes.
The model file names no subsystems; reactions are grouped by the subsystem or pathway that their identifiers have in BiGG, VMH, KEGG or MetaCyc, so a group may be only a fragment of its pathway.

1. UDP-glucuronate glucuronohydrolase, EC 2.4.1.17, 3.2.1
   H2O + UDP-D-glucuronate => UDP + D-Glucuronate + H+  (cytosol)

2. gulonate dehydrogenase, EC 1.1.1.19, 1.1.1.2
   D-Glucuronate + H+ + NADPH <=> L-Gulonate + NADP+  (cytosol)

3. L-gulonate 3-dehydrogenase, EC 1.1.1.45
   L-Gulonate + NAD+ <=> H+ + 3-Dehydro-L-gulonate + NADH  (cytosol)
   Genes: Cryl1_._

4. Dehydro-L-gulonate decarboxylase, EC 4.1.1.34
   H+ + 3-Dehydro-L-gulonate <=> CO2 + L-Xylulose  (cytosol)

5. Xylulose reductase, EC 1.1.1.10
   H+ + NADPH + L-Xylulose <=> NADP+ + M Xylitol -  (cytosol)
   Genes: Dcxr_AT1

6. R xylitol dehydrogenase-D xyulose - forming, EC 1.1.1.14, 1.1.1.9
   NAD+ + M Xylitol - <=> D-Xylulose + H+ + NADH  (cytosol)

Subsystem: Pentose and glucuronate interconversions